Purine conversions in Borreliella burgdorferi B31
Subsystem of Borrelia_burgdorferi_B31_SEED_model (yw595/SEED), a genome-scale metabolic model of Borreliella burgdorferi B31. It holds 8 reactions and 6 genes.
The model file names no subsystems; reactions are grouped by the subsystem or pathway that their identifiers have in BiGG, VMH, KEGG or MetaCyc, so a group may be only a fragment of its pathway.

1. IMP:NAD+ oxidoreductase (rxn00834), EC 1.1.1.205
   H2O + NAD + IMP ⇌ NADH + H+ + XMP  (cytosol)
   Genes: peg.1617

2. Xanthosine-5'-phosphate:L-glutamine amido-ligase (AMP-forming) (rxn00917), EC 6.3.5.2
   H2O + ATP + L-Glutamine + XMP → PPi + AMP + L-Glutamate + H+ + GMP  (cytosol)
   Genes: peg.1618

3. ATP:deoxyguanosine 5'-phosphotransferase (rxn01444), EC 2.7.1.113
   ATP + Deoxyguanosine ⇌ ADP + dGMP  (cytosol)
   Genes: peg.623

4. ATP:AMP phosphotransferase (rxn00097), EC 2.7.4.3
   ATP + AMP ⇌ 2 ADP  (cytosol)
   Genes: peg.801

5. ATP:nucleoside-diphosphate phosphatransferase (rxn00237), EC 2.7.4.6
   ATP + GDP ⇌ ADP + GTP  (cytosol)
   Genes: peg.847

6. AMP:pyrophosphate phosphoribosyltransferase (rxn00139), EC 2.4.2.8
   PRPP + Adenine → PPi + AMP  (cytosol)
   Genes: peg.1161

7. ATP:deoxyadenosine 5'-phosphotransferase (rxn01508), EC 2.7.1.76
   ATP + Deoxyadenosine ⇌ ADP + dAMP  (cytosol)
   Genes: peg.623

8. ATP:AMP phosphotransferase (rxn01127), EC 2.7.4.3
   ATP + dAMP ⇌ ADP + dADP  (cytosol)
   Genes: peg.801